GDP-α-D-glucose biosynthesis in an organism or community that the file does not name
Subsystem of Core_model_1_0_0_alpha (Subasree514/Flux_Simulations), a genome-scale metabolic model of an organism or community that the file does not name. It holds 5 reactions.

- H+ + GLC-1-P + GTP => PPi + GDP-D-GLUCOSE in the cytoplasm. 2.7.7.34-RXN:Glucose-1-phosphate guanylyltransferase, no gene assigned.
- ATP + beta-D-Glucose => H+ + ADP + GLC-6-P in the cytoplasm. GLUCOKIN-RXN:Glucokinase (EC 2.7.1.2), no gene assigned.
- GLC-1-P <=> GLC-6-P in the cytoplasm. PHOSPHOGLUCMUT-RXN:|Phosphoglucomutase| (EC 5.4.2.2), no gene assigned.
- ATP + beta-D-Glucose => H+ + ADP + GLC-6-P in the plastid. GLUCOKIN-RXN:Glucokinase (EC 2.7.1.2), no gene assigned.
- GLC-1-P <=> GLC-6-P in the plastid. PHOSPHOGLUCMUT-RXN:|Phosphoglucomutase| (EC 5.4.2.2), no gene assigned.